AGORA2 Streptococcus pneumoniae GA11426: Phenylalanine metabolism
Organism: Streptococcus pneumoniae GA11426
11 reactions and 12 genes.

- D-Erythrose 4-phosphate + Water + Phosphoenolpyruvate => 2-Dehydro-3-deoxy-D-arabino-heptonate 7-phosphate + hydrogenphosphate in the cytosol. 3-deoxy-D-arabino-heptulosonate 7-phosphate synthetase (EC 4.1.2.15), encoded by unknown genes and (SPAR23_RS07905 or SPAR23_RS07900).
- 2-Dehydro-3-deoxy-D-arabino-heptonate 7-phosphate => 3-Dehydroquinate + hydrogenphosphate in the cytosol. 3-dehydroquinate synthase (EC 4.2.3.4), encoded by SPAR23_RS11385.
- 3-Dehydroquinate => 3-Dehydroshikimate + Water in the cytosol. 3-dehydroquinate dehydratase, irreversible (EC 4.2.1.10), encoded by SPAR23_RS11395.
- 3-Dehydroshikimate + proton + Nicotinamide adenine dinucleotide phosphate - reduced <=> Nicotinamide adenine dinucleotide phosphate + Shikimate in the cytosol. shikimate dehydrogenase (EC 1.1.1.25), encoded by SPAR23_RS11390.
- ATP + Shikimate => ADP + proton + Shikimate 5-phosphate in the cytosol. shikimate kinase (EC 2.7.1.71), encoded by 760764.3.1661_1.peg.
- Phosphoenolpyruvate + Shikimate 5-phosphate <=> 5-O-(1-Carboxyvinyl)-3-phosphoshikimate + hydrogenphosphate in the cytosol. 3-phosphoshikimate 1-carboxyvinyltransferase (EC 2.5.1.19), encoded by 760764.3.1662_6.peg.
- 5-O-(1-Carboxyvinyl)-3-phosphoshikimate => chorismate + hydrogenphosphate in the cytosol. chorismate synthase (EC 4.2.3.5), encoded by 760764.3.1665_9.peg.
- chorismate => Prephenate in the cytosol. chorismate mutase (EC 5.4.99.5), encoded by 760764.3.1608_10.peg.
- L-Arogenate + Oxaloacetate <=> L-aspartate + Prephenate in the cytosol. L-arogenate:2-oxoglutarate aminotransferase (EC 2.6.1.57), encoded by 760764.3.1076_21.peg or 760764.3.39_18.peg.
- proton + Prephenate => Carbon dioxide + Water + keto-phenylpyruvate in the cytosol. prephenate dehydratase (EC 4.2.1.51), encoded by 760764.3.1660_13.peg.
- 2-Oxoglutarate + L-phenylalanine <=> L-glutamate + keto-phenylpyruvate in the cytosol. Phenylalanine Transaminase (EC 2.6.1.1, 2.6.1.42, 2.6.1.5, 2.6.1.57, 2.6.1.58, 2.6.1.9), encoded by 760764.3.1076_21.peg or 760764.3.39_18.peg.

Genes: 760764.3.1608_10.peg, 760764.3.1665_9.peg, SPAR23_RS07905, SPAR23_RS07900, SPAR23_RS11385, SPAR23_RS11395, 760764.3.1076_21.peg, 760764.3.39_18.peg, 760764.3.1660_13.peg, 760764.3.1662_6.peg, SPAR23_RS11390, 760764.3.1661_1.peg